AGORA2 Shigella flexneri 2a str 301: Transport, periplasmatic (part 2 of 6)
Organism: Shigella flexneri 2a str 301
1053 reactions.

reaction | equation | compartment | EC | gene rule | PMID
CBLTDepp: Release of B12 by SIMPle Diffusion, periplasmatic | Adenosylcobalamin [cytosol] -> Adenosylcobalamin [periplasm] | several | - | - | -
AKGtex: 2-Oxoglutarate diffusion extracellular to periplasm | 2-Oxoglutarate [extracellular space] <-> 2-Oxoglutarate [periplasm] | several | - | - | -
AKGt2rpp: 2-oxoglutarate reversible transport via symport, periplasmatic | 2-Oxoglutarate [periplasm] + H+ [periplasm] <-> 2-Oxoglutarate [cytosol] + H+ [cytosol] | several | - | - | -
ALAASPtex: L-alanyl-L-aspartate diffusion extracellular to periplasm | L-alanyl-L-aspartate [extracellular space] <-> L-alanyl-L-aspartate [periplasm] | several | - | - | -
ALAASPabcpp: L-alanyl-L-aspartate transport via ABC system, periplasmatic | L-alanyl-L-aspartate [periplasm] + ATP [cytosol] + H2O [cytosol] -> ADP [cytosol] + L-alanyl-L-aspartate [cytosol] + H+ [cytosol] + phosphate [cytosol] | several | - | - | -
ALAGLNtex: L-alanyl-L-glutamine diffusion extracellular to periplasm | L-alanyl-L-glutamine [extracellular space] <-> L-alanyl-L-glutamine [periplasm] | several | - | - | -
ALAGLNabcpp: L-alanyl-L-glutamine transport via ABC system, periplasmatic | L-alanyl-L-glutamine [periplasm] + ATP [cytosol] + H2O [cytosol] -> ADP [cytosol] + L-alanyl-L-glutamine [cytosol] + H+ [cytosol] + phosphate [cytosol] | several | - | - | -
ALAGLUtex: L-alanyl-L-glutamate diffusion extracellular to periplasm | L-alanyl-L-glutamate [extracellular space] <-> L-alanyl-L-glutamate [periplasm] | several | - | - | -
ALAGLUabcpp: L-alanyl-L-glutamate transport via ABC system, periplasmatic | L-alanyl-L-glutamate [periplasm] + ATP [cytosol] + H2O [cytosol] -> ADP [cytosol] + L-alanyl-L-glutamate [cytosol] + H+ [cytosol] + phosphate [cytosol] | several | - | - | -
ALAGLYtex: L-alanylglycine diffusion extracellular to periplasm | L-alanylglycine [extracellular space] <-> L-alanylglycine [periplasm] | several | - | - | -
ALAGLYabcpp: L-alanylglycine transport via ABC system, periplasmatic | L-alanylglycine [periplasm] + ATP [cytosol] + H2O [cytosol] -> ADP [cytosol] + L-alanylglycine [cytosol] + H+ [cytosol] + phosphate [cytosol] | several | - | - | -
ALAHIStex: L-alanyl-L-histidine diffusion extracellular to periplasm | L-alanyl-L-histidine [extracellular space] <-> L-alanyl-L-histidine [periplasm] | several | - | - | -
ALAHISabcpp: L-alanyl-L-histidine transport via ABC system, periplasmatic | L-alanyl-L-histidine [periplasm] + ATP [cytosol] + H2O [cytosol] -> ADP [cytosol] + L-alanyl-L-histidine [cytosol] + H+ [cytosol] + phosphate [cytosol] | several | - | - | -
ALALEUtex: L-alanyl-L-leucine diffusion extracellular to periplasm | L-alanyl-L-leucine [extracellular space] <-> L-alanyl-L-leucine [periplasm] | several | - | - | -
ALALEUabcpp: L-alanyl-L-leucine transport via ABC system, periplasmatic | L-alanyl-L-leucine [periplasm] + ATP [cytosol] + H2O [cytosol] -> ADP [cytosol] + L-alanyl-L-leucine [cytosol] + H+ [cytosol] + phosphate [cytosol] | several | - | - | -
ALATHRtex: L-alanyl-L-threonine diffusion extracellular to periplasm | L-alanyl-L-threonine [extracellular space] <-> L-alanyl-L-threonine [periplasm] | several | - | - | -
ALATHRabcpp: L-alanyl-L-threonine transport via ABC system, periplasmatic | L-alanyl-L-threonine [periplasm] + ATP [cytosol] + H2O [cytosol] -> ADP [cytosol] + L-alanyl-L-threonine [cytosol] + H+ [cytosol] + phosphate [cytosol] | several | - | - | -
ALA_Dtex: D-alanine diffusion extracellular to periplasm | D-alanine [extracellular space] <-> D-alanine [periplasm] | several | - | - | -
DALAt2rpp: D-Alanine Transport via Proton Symport, periplasmatic | D-alanine [periplasm] + H+ [periplasm] <-> D-alanine [cytosol] + H+ [cytosol] | several | - | - | -
ALA_Ltex: L-alanine diffusion extracellular to periplasm | L-alanine [extracellular space] <-> L-alanine [periplasm] | several | - | - | -
ALAPAT4tepp: Transport of Alanine via Pat4, periplasmatic | L-alanine [periplasm] <-> L-alanine [cytosol] | several | - | - | -
ALPZ_4OH_GLCtex: 4-Hydroxyalprazolam Glucuronide diffusion extracellular to periplasm | 4-Hydroxyalprazolam Glucuronide [extracellular space] <-> 4-Hydroxyalprazolam Glucuronide [periplasm] | several | - | - | -
ALPZ_4OH_GLCt2pp: Glucuronate transport in via proton symport 4-Hydroxyalprazolam Glucuronide, periplasmatic | 4-Hydroxyalprazolam Glucuronide [periplasm] + H+ [periplasm] -> 4-Hydroxyalprazolam Glucuronide [cytosol] + H+ [cytosol] | several | - | - | -
ALPZ_4OHtepp: beta-glucuronidase reaction product export 4-Hydroxyalprazolam, periplasmatic | 4-Hydroxyalprazolam [cytosol] -> 4-Hydroxyalprazolam [periplasm] | several | - | - | -
ALPZ_4OHtex: 4-Hydroxyalprazolam diffusion extracellular to periplasm | 4-Hydroxyalprazolam [extracellular space] <-> 4-Hydroxyalprazolam [periplasm] | several | - | - | -
ALPZ_AOH_GLCtex: Alpha-Hydroxyalprazolam Glucuronide diffusion extracellular to periplasm | Alpha-Hydroxyalprazolam Glucuronide [extracellular space] <-> Alpha-Hydroxyalprazolam Glucuronide [periplasm] | several | - | - | -
ALPZ_AOH_GLCt2pp: Glucuronate transport in via proton symport Alpha-Hydroxyalprazolam Glucuronide, periplasmatic | Alpha-Hydroxyalprazolam Glucuronide [periplasm] + H+ [periplasm] -> Alpha-Hydroxyalprazolam Glucuronide [cytosol] + H+ [cytosol] | several | - | - | -
ALPZ_AOHtepp: beta-glucuronidase reaction product export Alpha-Hydroxyalprazolam, periplasmatic | Alpha-Hydroxyalprazolam [cytosol] -> Alpha-Hydroxyalprazolam [periplasm] | several | - | - | -
ALPZ_AOHtex: Alpha-Hydroxyalprazolam diffusion extracellular to periplasm | Alpha-Hydroxyalprazolam [extracellular space] <-> Alpha-Hydroxyalprazolam [periplasm] | several | - | - | -
AM14_GLCtex: Desmethylalfentanil Glucuronide (AM14 Glucuronide) diffusion extracellular to periplasm | Desmethylalfentanil Glucuronide (AM14 Glucuronide) [extracellular space] <-> Desmethylalfentanil Glucuronide (AM14 Glucuronide) [periplasm] | several | - | - | -
AM14_GLCt2pp: Glucuronate transport in via proton symport Desmethylalfentanil Glucuronide (AM14 Glucuronide), periplasmatic | Desmethylalfentanil Glucuronide (AM14 Glucuronide) [periplasm] + H+ [periplasm] -> Desmethylalfentanil Glucuronide (AM14 Glucuronide) [cytosol] + H+ [cytosol] | several | - | - | -
AM14tepp: beta-glucuronidase reaction product export Desmethylalfentanil (AM14), periplasmatic | Desmethylalfentanil (AM14) [cytosol] -> Desmethylalfentanil (AM14) [periplasm] | several | - | - | -
AM14tex: Desmethylalfentanil (AM14) diffusion extracellular to periplasm | Desmethylalfentanil (AM14) [extracellular space] <-> Desmethylalfentanil (AM14) [periplasm] | several | - | - | -
AM1CCStepp: beta-glucuronidase reaction product export AM1c (cyclosporine), periplasmatic | AM1c (cyclosporine) [cytosol] -> AM1c (cyclosporine) [periplasm] | several | - | - | -
AM1CCStex: AM1c (cyclosporine) diffusion extracellular to periplasm | AM1c (cyclosporine) [extracellular space] <-> AM1c (cyclosporine) [periplasm] | several | - | - | -
AM1CGLCtex: AM1c-glucuronide (cyclosporine) diffusion extracellular to periplasm | AM1c-glucuronide (cyclosporine) [extracellular space] <-> AM1c-glucuronide (cyclosporine) [periplasm] | several | - | - | -
AM1CGLCt2pp: Glucuronate transport in via proton symport AM1c-glucuronide (cyclosporine), periplasmatic | AM1c-glucuronide (cyclosporine) [periplasm] + H+ [periplasm] -> AM1c-glucuronide (cyclosporine) [cytosol] + H+ [cytosol] | several | - | - | -
AM5_GLCtex: N-(4-Hydroxyphenyl)Propanamide Glucuronide (AM5 Glucuronide) diffusion extracellular to periplasm | N-(4-Hydroxyphenyl)Propanamide Glucuronide (AM5 Glucuronide) [extracellular space] <-> N-(4-Hydroxyphenyl)Propanamide Glucuronide (AM5 Glucuronide) [periplasm] | several | - | - | -
AM5_GLCt2pp: Glucuronate transport in via proton symport N-(4-Hydroxyphenyl)Propanamide Glucuronide (AM5 Glucuronide), periplasmatic | N-(4-Hydroxyphenyl)Propanamide Glucuronide (AM5 Glucuronide) [periplasm] + H+ [periplasm] -> N-(4-Hydroxyphenyl)Propanamide Glucuronide (AM5 Glucuronide) [cytosol] + H+ [cytosol] | several | - | - | -
AM5tepp: beta-glucuronidase reaction product export N-(4-Hydroxyphenyl)Propanamide (AM5), periplasmatic | N-(4-Hydroxyphenyl)Propanamide (AM5) [cytosol] -> N-(4-Hydroxyphenyl)Propanamide (AM5) [periplasm] | several | - | - | -
AM5tex: N-(4-Hydroxyphenyl)Propanamide (AM5) diffusion extracellular to periplasm | N-(4-Hydroxyphenyl)Propanamide (AM5) [extracellular space] <-> N-(4-Hydroxyphenyl)Propanamide (AM5) [periplasm] | several | - | - | -
AM6_GLCtex: Desmethylnoralfentanil Glucuronide (AM6 Glucuronide) diffusion extracellular to periplasm | Desmethylnoralfentanil Glucuronide (AM6 Glucuronide) [extracellular space] <-> Desmethylnoralfentanil Glucuronide (AM6 Glucuronide) [periplasm] | several | - | - | -
AM6_GLCt2pp: Glucuronate transport in via proton symport Desmethylnoralfentanil Glucuronide (AM6 Glucuronide), periplasmatic | Desmethylnoralfentanil Glucuronide (AM6 Glucuronide) [periplasm] + H+ [periplasm] -> Desmethylnoralfentanil Glucuronide (AM6 Glucuronide) [cytosol] + H+ [cytosol] | several | - | - | -
AM6tepp: beta-glucuronidase reaction product export Desmethylnoralfentanil (AM6), periplasmatic | Desmethylnoralfentanil (AM6) [cytosol] -> Desmethylnoralfentanil (AM6) [periplasm] | several | - | - | -
AM6tex: Desmethylnoralfentanil (AM6) diffusion extracellular to periplasm | Desmethylnoralfentanil (AM6) [extracellular space] <-> Desmethylnoralfentanil (AM6) [periplasm] | several | - | - | -
AMIO_C_GLCtex: Carboxylamiodarone Glucuronide (M19) diffusion extracellular to periplasm | Carboxylamiodarone Glucuronide (M19) [extracellular space] <-> Carboxylamiodarone Glucuronide (M19) [periplasm] | several | - | - | -
AMIO_C_GLCt2pp: Glucuronate transport in via proton symport Carboxylamiodarone Glucuronide (M19), periplasmatic | Carboxylamiodarone Glucuronide (M19) [periplasm] + H+ [periplasm] -> Carboxylamiodarone Glucuronide (M19) [cytosol] + H+ [cytosol] | several | - | - | -
AMIO_Ctepp: beta-glucuronidase reaction product export Carboxylamiodarone (M12), periplasmatic | Carboxylamiodarone (M12) [cytosol] -> Carboxylamiodarone (M12) [periplasm] | several | - | - | -
AMIO_Ctex: Carboxylamiodarone (M12) diffusion extracellular to periplasm | Carboxylamiodarone (M12) [extracellular space] <-> Carboxylamiodarone (M12) [periplasm] | several | - | - | -
AMIO_GLCtex: Amiodarone Glucuronide (M16) diffusion extracellular to periplasm | Amiodarone Glucuronide (M16) [extracellular space] <-> Amiodarone Glucuronide (M16) [periplasm] | several | - | - | -
AMIO_GLCt2pp: Glucuronate transport in via proton symport Amiodarone Glucuronide (M16), periplasmatic | Amiodarone Glucuronide (M16) [periplasm] + H+ [periplasm] -> Amiodarone Glucuronide (M16) [cytosol] + H+ [cytosol] | several | - | - | -
AMIOtepp: beta-glucuronidase reaction product export Amiodarone, periplasmatic | Amiodarone [cytosol] -> Amiodarone [periplasm] | several | - | - | -
AMIOtex: Amiodarone diffusion extracellular to periplasm | Amiodarone [extracellular space] <-> Amiodarone [periplasm] | several | - | - | -
AMNTD_M6_GLCtex: Amantadine M6 Glucuronide diffusion extracellular to periplasm | Amantadine M6 Glucuronide [extracellular space] <-> Amantadine M6 Glucuronide [periplasm] | several | - | - | -
AMNTD_M6_GLCt2pp: Glucuronate transport in via proton symport Amantadine M6 Glucuronide, periplasmatic | Amantadine M6 Glucuronide [periplasm] + H+ [periplasm] -> Amantadine M6 Glucuronide [cytosol] + H+ [cytosol] | several | - | - | -
AMNTD_M6tepp: beta-glucuronidase reaction product export Oxidation Product Of M3 M6, periplasmatic | Oxidation Product Of M3 M6 [cytosol] -> Oxidation Product Of M3 M6 [periplasm] | several | - | - | -
AMNTD_M6tex: Oxidation Product Of M3 M6 diffusion extracellular to periplasm | Oxidation Product Of M3 M6 [extracellular space] <-> Oxidation Product Of M3 M6 [periplasm] | several | - | - | -
AMN_B_GLY_GLCtex: 4-Aminobenzoylglycine Glucuronide diffusion extracellular to periplasm | 4-Aminobenzoylglycine Glucuronide [extracellular space] <-> 4-Aminobenzoylglycine Glucuronide [periplasm] | several | - | - | -
AMN_B_GLY_GLCt2pp: Glucuronate transport in via proton symport 4-Aminobenzoylglycine Glucuronide, periplasmatic | 4-Aminobenzoylglycine Glucuronide [periplasm] + H+ [periplasm] -> 4-Aminobenzoylglycine Glucuronide [cytosol] + H+ [cytosol] | several | - | - | -
AMN_B_GLYtepp: beta-glucuronidase reaction product export 4-Aminobenzoylglycine, periplasmatic | 4-Aminobenzoylglycine [cytosol] -> 4-Aminobenzoylglycine [periplasm] | several | - | - | -
AMN_B_GLYtex: 4-Aminobenzoylglycine diffusion extracellular to periplasm | 4-Aminobenzoylglycine [extracellular space] <-> 4-Aminobenzoylglycine [periplasm] | several | - | - | -
ANZPtex: 7-Amino Nitrozepam diffusion extracellular to periplasm | 7-Amino Nitrozepam [extracellular space] <-> 7-Amino Nitrozepam [periplasm] | several | - | - | -
ARAB_Ltex: L-arabinose diffusion extracellular to periplasm | L-arabinose [extracellular space] <-> L-arabinose [periplasm] | several | - | - | -
ARBabcpp: L-arabinose transport via ABC system, periplasmatic | L-arabinose [periplasm] + ATP [cytosol] + H2O [cytosol] -> ADP [cytosol] + L-arabinose [cytosol] + H+ [cytosol] + phosphate [cytosol] | several | 3.6.3.17 | - | -
ARBTtex: Arbutin diffusion extracellular to periplasm | Arbutin [extracellular space] <-> Arbutin [periplasm] | several | - | - | -
ARBTptspp: arbutin transport via PEP:Pyr PTS, periplasmatic | Arbutin [periplasm] + Phosphoenolpyruvate [cytosol] -> Arbutin 6-phosphate [cytosol] + Pyruvate [cytosol] | several | - | - | -
ARG_Ltex: L-arginine diffusion extracellular to periplasm | L-arginine [extracellular space] <-> L-arginine [periplasm] | several | - | - | -
r1667pp: Y+Lat2 Utilized Transport, periplasmatic | L-arginine [periplasm] + Ornithine [cytosol] <-> L-arginine [cytosol] + Ornithine [periplasm] | several | - | - | -
ORNabcpp: ornithine transport via ABC system, periplasmatic | ATP [cytosol] + H2O [cytosol] + Ornithine [periplasm] -> ADP [cytosol] + H+ [cytosol] + Ornithine [cytosol] + phosphate [cytosol] | several | 3.6.3.21 | - | -
PTRCORNt7pp: putrescine/ornithine antiporter, periplasmatic | Ornithine [cytosol] + Putrescine [periplasm] <-> Ornithine [periplasm] + Putrescine [cytosol] | several | - | - | -
ORNtex: Ornithine diffusion extracellular to periplasm | Ornithine [extracellular space] <-> Ornithine [periplasm] | several | - | - | -
PTRCtex2pp: putrescine excretion (cytosol to extracellular), periplasmatic | Putrescine [cytosol] -> Putrescine [periplasm] | several | - | - | -
PTRCabcpp: Putrescine-ABC transport, periplasmatic | ATP [cytosol] + H2O [cytosol] + Putrescine [periplasm] -> ADP [cytosol] + H+ [cytosol] + phosphate [cytosol] + Putrescine [cytosol] | several | 3.6.3.31 | - | -
PTRCt2pp: putrescine transport in via proton symport, periplasmatic | H+ [periplasm] + Putrescine [periplasm] -> H+ [cytosol] + Putrescine [cytosol] | several | - | - | -
PTRCtex: Putrescine diffusion extracellular to periplasm | Putrescine [extracellular space] <-> Putrescine [periplasm] | several | - | - | -
ASO3tex: arsenite diffusion extracellular to periplasm | arsenite [extracellular space] <-> arsenite [periplasm] | several | - | - | -
ASO3tpp: arsenite transport via diffusion, periplasmatic | arsenite [periplasm] <-> arsenite [cytosol] | several | - | - | -
ASO4tex: arsenate diffusion extracellular to periplasm | arsenate [extracellular space] <-> arsenate [periplasm] | several | - | - | -
ASO4tpp: Arsenate transport via permease, periplasmatic | arsenate [periplasm] <-> arsenate [cytosol] | several | - | - | -
ASP_Ltex: L-aspartate diffusion extracellular to periplasm | L-aspartate [extracellular space] <-> L-aspartate [periplasm] | several | - | - | -
ASPabcpp: L-aspartate transport via ABC system, periplasmatic | L-aspartate [periplasm] + ATP [cytosol] + H2O [cytosol] -> ADP [cytosol] + L-aspartate [cytosol] + H+ [cytosol] + phosphate [cytosol] | several | 3.6.3.21 | - | -
ASPt2_2ipp: Aspartate transport via proton symport (2 H) irreversible, periplasmatic | L-aspartate [periplasm] + 2 H+ [periplasm] -> L-aspartate [cytosol] + 2 H+ [cytosol] | several | - | - | -
ASPt2_3pp: L-asparate transport via proton symport (3 H), periplasmatic | L-aspartate [periplasm] + 3 H+ [periplasm] -> L-aspartate [cytosol] + 3 H+ [cytosol] | several | - | - | -
ASPt2pp: L-aspartate transport in via proton symport, periplasmatic | L-aspartate [periplasm] + H+ [periplasm] -> L-aspartate [cytosol] + H+ [cytosol] | several | - | - | -
ATVACIDtepp: beta-glucuronidase reaction product export atorvastatin-acid, periplasmatic | atorvastatin-acid [cytosol] -> atorvastatin-acid [periplasm] | several | - | - | -
ATVACIDtex: atorvastatin-acid diffusion extracellular to periplasm | atorvastatin-acid [extracellular space] <-> atorvastatin-acid [periplasm] | several | - | - | -
ATVACYLGLUCtex: atorvastatin-acyl-glucuronide / G2 diffusion extracellular to periplasm | atorvastatin-acyl-glucuronide / G2 [extracellular space] <-> atorvastatin-acyl-glucuronide / G2 [periplasm] | several | - | - | -
ATVACYLGLUCt2pp: Glucuronate transport in via proton symport atorvastatin-acyl-glucuronide / G2, periplasmatic | atorvastatin-acyl-glucuronide / G2 [periplasm] + H+ [periplasm] -> atorvastatin-acyl-glucuronide / G2 [cytosol] + H+ [cytosol] | several | - | - | -
ATVETHGLUCtex: atorvastatin-ether-glucuronide -G1 diffusion extracellular to periplasm | atorvastatin-ether-glucuronide -G1 [extracellular space] <-> atorvastatin-ether-glucuronide -G1 [periplasm] | several | - | - | -
ATVETHGLUCt2pp: Glucuronate transport in via proton symport atorvastatin-ether-glucuronide -G1, periplasmatic | atorvastatin-ether-glucuronide -G1 [periplasm] + H+ [periplasm] -> atorvastatin-ether-glucuronide -G1 [cytosol] + H+ [cytosol] | several | - | - | -
ATVLACGLUCtex: atorvastatin-lactone-ether-glucuronide / G3 diffusion extracellular to periplasm | atorvastatin-lactone-ether-glucuronide / G3 [extracellular space] <-> atorvastatin-lactone-ether-glucuronide / G3 [periplasm] | several | - | - | -
ATVLACGLUCt2pp: Glucuronate transport in via proton symport atorvastatin-lactone-ether-glucuronide / G3, periplasmatic | atorvastatin-lactone-ether-glucuronide / G3 [periplasm] + H+ [periplasm] -> atorvastatin-lactone-ether-glucuronide / G3 [cytosol] + H+ [cytosol] | several | - | - | -
ATVLACtepp: beta-glucuronidase reaction product export atorvastatin-lactone, periplasmatic | atorvastatin-lactone [cytosol] -> atorvastatin-lactone [periplasm] | several | - | - | -
ATVLACtex: atorvastatin-lactone diffusion extracellular to periplasm | atorvastatin-lactone [extracellular space] <-> atorvastatin-lactone [periplasm] | several | - | - | -
BHPM_GLCtex: Bis-(P-Hydroxy-Phenyl)-Pyridyl-2-Methane Glucuronide diffusion extracellular to periplasm | Bis-(P-Hydroxy-Phenyl)-Pyridyl-2-Methane Glucuronide [extracellular space] <-> Bis-(P-Hydroxy-Phenyl)-Pyridyl-2-Methane Glucuronide [periplasm] | several | - | - | -
BHPM_GLCt2pp: Glucuronate transport in via proton symport Bis-(P-Hydroxy-Phenyl)-Pyridyl-2-Methane Glucuronide, periplasmatic | Bis-(P-Hydroxy-Phenyl)-Pyridyl-2-Methane Glucuronide [periplasm] + H+ [periplasm] -> Bis-(P-Hydroxy-Phenyl)-Pyridyl-2-Methane Glucuronide [cytosol] + H+ [cytosol] | several | - | - | -
BHPMtepp: beta-glucuronidase reaction product export (Bis-(P-Hydroxyphenyl)-Pyridyl-2-Methane, periplasmatic | (Bis-(P-Hydroxyphenyl)-Pyridyl-2-Methane [cytosol] -> (Bis-(P-Hydroxyphenyl)-Pyridyl-2-Methane [periplasm] | several | - | - | -
BHPMtex: (Bis-(P-Hydroxyphenyl)-Pyridyl-2-Methane diffusion extracellular to periplasm | (Bis-(P-Hydroxyphenyl)-Pyridyl-2-Methane [extracellular space] <-> (Bis-(P-Hydroxyphenyl)-Pyridyl-2-Methane [periplasm] | several | - | - | -
BILR_355tepp: beta-glucuronidase reaction product export BILR 355, periplasmatic | BILR 355 [cytosol] -> BILR 355 [periplasm] | several | - | - | -
BILR_355tex: BILR 355 diffusion extracellular to periplasm | BILR 355 [extracellular space] <-> BILR 355 [periplasm] | several | - | - | -
BILR_M10tex: BILR M10 diffusion extracellular to periplasm | BILR M10 [extracellular space] <-> BILR M10 [periplasm] | several | - | - | -
BILR_M10t2pp: Glucuronate transport in via proton symport BILR M10, periplasmatic | BILR M10 [periplasm] + H+ [periplasm] -> BILR M10 [cytosol] + H+ [cytosol] | several | - | - | -
BILR_M12tex: BILR M12 diffusion extracellular to periplasm | BILR M12 [extracellular space] <-> BILR M12 [periplasm] | several | - | - | -
BILR_M12t2pp: Glucuronate transport in via proton symport BILR M12, periplasmatic | BILR M12 [periplasm] + H+ [periplasm] -> BILR M12 [cytosol] + H+ [cytosol] | several | - | - | -
BILR_M14tepp: beta-glucuronidase reaction product export BILR M14, periplasmatic | BILR M14 [cytosol] -> BILR M14 [periplasm] | several | - | - | -
BILR_M14tex: BILR M14 diffusion extracellular to periplasm | BILR M14 [extracellular space] <-> BILR M14 [periplasm] | several | - | - | -
BILR_M15tex: BILR M15 diffusion extracellular to periplasm | BILR M15 [extracellular space] <-> BILR M15 [periplasm] | several | - | - | -
BILR_M15t2pp: Glucuronate transport in via proton symport BILR M15, periplasmatic | BILR M15 [periplasm] + H+ [periplasm] -> BILR M15 [cytosol] + H+ [cytosol] | several | - | - | -
BILR_M16tex: BILR M16 diffusion extracellular to periplasm | BILR M16 [extracellular space] <-> BILR M16 [periplasm] | several | - | - | -
BILR_M16t2pp: Glucuronate transport in via proton symport BILR M16, periplasmatic | BILR M16 [periplasm] + H+ [periplasm] -> BILR M16 [cytosol] + H+ [cytosol] | several | - | - | -
BILR_M7tepp: beta-glucuronidase reaction product export BILR M7, periplasmatic | BILR M7 [cytosol] -> BILR M7 [periplasm] | several | - | - | -
BILR_M7tex: BILR M7 diffusion extracellular to periplasm | BILR M7 [extracellular space] <-> BILR M7 [periplasm] | several | - | - | -
BSN_GLCtex: Bosentan Glucuronide diffusion extracellular to periplasm | Bosentan Glucuronide [extracellular space] <-> Bosentan Glucuronide [periplasm] | several | - | - | -
BSN_GLCt2pp: Glucuronate transport in via proton symport Bosentan Glucuronide, periplasmatic | Bosentan Glucuronide [periplasm] + H+ [periplasm] -> Bosentan Glucuronide [cytosol] + H+ [cytosol] | several | - | - | -
BSNtepp: beta-glucuronidase reaction product export Bosentan, periplasmatic | Bosentan [cytosol] -> Bosentan [periplasm] | several | - | - | -
BSNtex: Bosentan diffusion extracellular to periplasm | Bosentan [extracellular space] <-> Bosentan [periplasm] | several | - | - | -
BUTSO3tex: butanesulfonate diffusion extracellular to periplasm | butanesulfonate [extracellular space] <-> butanesulfonate [periplasm] | several | - | - | -
BUTSO3abcpp: butanesulfonate transport via ABC system, periplasmatic | ATP [cytosol] + butanesulfonate [periplasm] + H2O [cytosol] -> ADP [cytosol] + butanesulfonate [cytosol] + H+ [cytosol] + phosphate [cytosol] | several | - | - | -
BZAMt2rpp: Benzamide transport via proton symport, periplasm | Benzamide [periplasm] + H+ [periplasm] <-> Benzamide [cytosol] + H+ [cytosol] | several | - | - | -
BZ_GLCtex: Benzoic Acid Glucuronide diffusion extracellular to periplasm | Benzoic Acid Glucuronide [extracellular space] <-> Benzoic Acid Glucuronide [periplasm] | several | - | - | -
BZ_GLCt2pp: Glucuronate transport in via proton symport Benzoic Acid Glucuronide, periplasmatic | Benzoic Acid Glucuronide [periplasm] + H+ [periplasm] -> Benzoic Acid Glucuronide [cytosol] + H+ [cytosol] | several | - | - | -
BZtepp: beta-glucuronidase reaction product export Benzoate, periplasmatic | benzoate [cytosol] -> benzoate [periplasm] | several | - | - | -
BZtex: benzoate diffusion extracellular to periplasm | benzoate [extracellular space] <-> benzoate [periplasm] | several | - | - | -
CA2tex: calcium(2+) diffusion extracellular to periplasm | calcium(2+) [extracellular space] <-> calcium(2+) [periplasm] | several | 3.6.3.8 | - | -
CAt4ipp: Calcium transport via proton antiport, irreversible, periplasmatic | calcium(2+) [periplasm] + H+ [cytosol] -> calcium(2+) [cytosol] + H+ [periplasm] | several | - | - | -
CARIBUPGLU_Stex: S-carboxy ibuprofen glucuronide diffusion extracellular to periplasm | S-carboxy ibuprofen glucuronide [extracellular space] <-> S-carboxy ibuprofen glucuronide [periplasm] | several | - | - | -
CARIBUPGLU_St2pp: Glucuronate transport in via proton symport (in),S-carboxy ibuprofen glucuronide, periplasmatic | S-carboxy ibuprofen glucuronide [periplasm] + H+ [periplasm] -> S-carboxy ibuprofen glucuronide [cytosol] + H+ [cytosol] | several | - | - | -
CARIBUP_Stepp: beta-glucuronidase reaction product export,S-carboxy ibuprofen, periplasmatic | S-carboxy ibuprofen [cytosol] -> S-carboxy ibuprofen [periplasm] | several | - | - | -
CARIBUP_Stex: S-carboxy ibuprofen diffusion extracellular to periplasm | S-carboxy ibuprofen [extracellular space] <-> S-carboxy ibuprofen [periplasm] | several | - | - | -
CBL1tex: Cob(I)alamin diffusion extracellular to periplasm | Cob(I)alamin [extracellular space] <-> Cob(I)alamin [periplasm] | several | - | - | -
CBL1abcpp: Cob(1)alamin transport via ABC system, periplasmatic | ATP [cytosol] + Cob(I)alamin [periplasm] + H2O [cytosol] -> ADP [cytosol] + Cob(I)alamin [cytosol] + H+ [cytosol] + phosphate [cytosol] | several | 3.6.3.33 | - | -
CBl1tepp: Cobalamin secretion, periplasmatic | Cob(I)alamin [cytosol] -> Cob(I)alamin [periplasm] | several | - | - | -
CBL2tex: Cob(II)alamin diffusion extracellular to periplasm | Cob(II)alamin [extracellular space] <-> Cob(II)alamin [periplasm] | several | - | - | -
CBL2abcpp: Cob(II)alamin transport via ABC system, periplasmatic | ATP [cytosol] + Cob(II)alamin [periplasm] + H2O [cytosol] -> ADP [cytosol] + Cob(II)alamin [cytosol] + H+ [cytosol] + phosphate [cytosol] | several | - | - | -
CBZ_GLCtex: Carbamazepine Glucuronide diffusion extracellular to periplasm | Carbamazepine Glucuronide [extracellular space] <-> Carbamazepine Glucuronide [periplasm] | several | - | - | -
CBZ_GLCt2pp: Glucuronate transport in via proton symport Carbamazepine Glucuronide, periplasmatic | Carbamazepine Glucuronide [periplasm] + H+ [periplasm] -> Carbamazepine Glucuronide [cytosol] + H+ [cytosol] | several | - | - | -
CBZtepp: beta-glucuronidase reaction product export Carbamazepine, periplasmatic | Carbamazepine [cytosol] -> Carbamazepine [periplasm] | several | - | - | -
CBZtex: Carbamazepine diffusion extracellular to periplasm | Carbamazepine [extracellular space] <-> Carbamazepine [periplasm] | several | - | - | -
CD2abc1pp: cadmium transport out via ABC system, periplasmatic | ATP [cytosol] + Cadmium [cytosol] + H2O [cytosol] -> ADP [cytosol] + Cadmium [periplasm] + H+ [cytosol] + phosphate [cytosol] | several | - | - | -
CD2tex: Cadmium diffusion extracellular to periplasm | Cadmium [extracellular space] <-> Cadmium [periplasm] | several | - | - | -
CD6168_GLCtex: CD6168 Glucuronide diffusion extracellular to periplasm | CD6168 Glucuronide [extracellular space] <-> CD6168 Glucuronide [periplasm] | several | - | - | -
CD6168_GLCt2pp: Glucuronate transport in via proton symport CD6168 Glucuronide, periplasmatic | CD6168 Glucuronide [periplasm] + H+ [periplasm] -> CD6168 Glucuronide [cytosol] + H+ [cytosol] | several | - | - | -
CD6168tepp: beta-glucuronidase reaction product export CD6168, periplasmatic | CD6168 [cytosol] -> CD6168 [periplasm] | several | - | - | -
CD6168tex: CD6168 diffusion extracellular to periplasm | CD6168 [extracellular space] <-> CD6168 [periplasm] | several | - | - | -
CGLYtex: L-cysteinylglycine diffusion extracellular to periplasm | L-cysteinylglycine [extracellular space] <-> L-cysteinylglycine [periplasm] | several | - | - | -
CGLYabcpp: L-cysteinylglycine transport via ABC system, periplasmatic | ATP [cytosol] + L-cysteinylglycine [periplasm] + H2O [cytosol] -> ADP [cytosol] + L-cysteinylglycine [cytosol] + H+ [cytosol] + phosphate [cytosol] | several | - | - | -
CHLPHNCL_GLCtex: Chloramphenicol 3-Glucuronide diffusion extracellular to periplasm | Chloramphenicol 3-Glucuronide [extracellular space] <-> Chloramphenicol 3-Glucuronide [periplasm] | several | - | - | -
CHLPHNCL_GLCt2pp: Glucuronate transport in via proton symport Chloramphenicol 3-Glucuronide, periplasmatic | Chloramphenicol 3-Glucuronide [periplasm] + H+ [periplasm] -> Chloramphenicol 3-Glucuronide [cytosol] + H+ [cytosol] | several | - | - | -
CHLPHNCLtepp: beta-glucuronidase reaction product export Chloramphenicol, periplasmatic | Chloramphenicol [cytosol] -> Chloramphenicol [periplasm] | several | - | - | -
CHLPHNCLtex: Chloramphenicol diffusion extracellular to periplasm | Chloramphenicol [extracellular space] <-> Chloramphenicol [periplasm] | several | - | - | -
CITtex: Citrate diffusion extracellular to periplasm | Citrate [extracellular space] <-> Citrate [periplasm] | several | - | - | -
CITt7pp: Citrate transport via succinate antiport, periplasmatic | Citrate [periplasm] + Succinate [cytosol] <-> Citrate [cytosol] + Succinate [periplasm] | several | - | - | -
SUCCt2_2pp: succinate transport via proton symport (2 H), periplasmatic | 2 H+ [periplasm] + Succinate [periplasm] -> 2 H+ [cytosol] + Succinate [cytosol] | several | - | - | -
SUCCt2rpp: succinate transport via proton symport, periplasmatic | H+ [periplasm] + Succinate [periplasm] <-> H+ [cytosol] + Succinate [cytosol] | several | - | - | -
SUCCt2_3pp: Succintate transport via proton symport (3 H), periplasmatic | 3 H+ [periplasm] + Succinate [periplasm] -> 3 H+ [cytosol] + Succinate [cytosol] | several | - | - | -
SUCCtex: Succinate diffusion extracellular to periplasm | Succinate [extracellular space] <-> Succinate [periplasm] | several | - | - | -
CLCXB_C_GLCtex: Carboxycelecoxib Glucuronide diffusion extracellular to periplasm | Carboxycelecoxib Glucuronide [extracellular space] <-> Carboxycelecoxib Glucuronide [periplasm] | several | - | - | -
CLCXB_C_GLCt2pp: Glucuronate transport in via proton symport Carboxycelecoxib Glucuronide, periplasmatic | Carboxycelecoxib Glucuronide [periplasm] + H+ [periplasm] -> Carboxycelecoxib Glucuronide [cytosol] + H+ [cytosol] | several | - | - | -
CLCXB_Ctepp: beta-glucuronidase reaction product export Carboxycelecoxib, periplasmatic | Carboxycelecoxib [cytosol] -> Carboxycelecoxib [periplasm] | several | - | - | -
CLCXB_Ctex: Carboxycelecoxib diffusion extracellular to periplasm | Carboxycelecoxib [extracellular space] <-> Carboxycelecoxib [periplasm] | several | - | - | -
CLCXB_GLCtex: Celecoxib Glucuronide diffusion extracellular to periplasm | Celecoxib Glucuronide [extracellular space] <-> Celecoxib Glucuronide [periplasm] | several | - | - | -
CLCXB_GLCt2pp: Glucuronate transport in via proton symport Celecoxib Glucuronide, periplasmatic | Celecoxib Glucuronide [periplasm] + H+ [periplasm] -> Celecoxib Glucuronide [cytosol] + H+ [cytosol] | several | - | - | -
CLCXBtepp: beta-glucuronidase reaction product export Celecoxib, periplasmatic | Celecoxib [cytosol] -> Celecoxib [periplasm] | several | - | - | -
CLCXBtex: Celecoxib diffusion extracellular to periplasm | Celecoxib [extracellular space] <-> Celecoxib [periplasm] | several | - | - | -
CLOBI_Ctepp: beta-glucuronidase reaction product export Clopidogrel Carboxylic Acid, periplasmatic | Clopidogrel Carboxylic Acid [cytosol] -> Clopidogrel Carboxylic Acid [periplasm] | several | - | - | -
CLOBI_Ctex: Clopidogrel Carboxylic Acid diffusion extracellular to periplasm | Clopidogrel Carboxylic Acid [extracellular space] <-> Clopidogrel Carboxylic Acid [periplasm] | several | - | - | -
CLOBI_GLCtex: Clopidogrel Acyl-Beta-D-Glucuronide diffusion extracellular to periplasm | Clopidogrel Acyl-Beta-D-Glucuronide [extracellular space] <-> Clopidogrel Acyl-Beta-D-Glucuronide [periplasm] | several | - | - | -
CLOBI_GLCt2pp: Glucuronate transport in via proton symport Clopidogrel Acyl-Beta-D-Glucuronide, periplasmatic | Clopidogrel Acyl-Beta-D-Glucuronide [periplasm] + H+ [periplasm] -> Clopidogrel Acyl-Beta-D-Glucuronide [cytosol] + H+ [cytosol] | several | - | - | -
CLtex: Chloride diffusion extracellular to periplasm | Chloride [extracellular space] <-> Chloride [periplasm] | several | - | - | -
r2137pp: Major Facilitator(MFS) TCDB:2.A.1.14.6, periplasmatic | Chloride [periplasm] <-> Chloride [cytosol] | several | - | - | -
CO2tex: carbon dioxide diffusion extracellular to periplasm | CO2 [extracellular space] <-> CO2 [periplasm] | several | - | - | -
CO2tpp: CO2 Transporter via Diffusion, periplasmatic | CO2 [periplasm] <-> CO2 [cytosol] | several | - | - | -
COBALT2tex: Co2+ diffusion extracellular to periplasm | Co2+ [extracellular space] <-> Co2+ [periplasm] | several | - | - | -
COBALTt5pp: cobalt transport in/out via permease (no H+), periplasmatic | Co2+ [cytosol] <-> Co2+ [periplasm] | several | - | - | -
CRNtex: L-Carnitine diffusion extracellular to periplasm | L-Carnitine [extracellular space] <-> L-Carnitine [periplasm] | several | - | - | -
CRNt7pp: Carnitine/butyrobetaine antiporter, periplasmatic | L-Carnitine [periplasm] + gamma-butyrobetaine [cytosol] <-> L-Carnitine [cytosol] + gamma-butyrobetaine [periplasm] | several | - | - | -
GBBTNtex: gamma-butyrobetaine diffusion extracellular to periplasm | gamma-butyrobetaine [extracellular space] <-> gamma-butyrobetaine [periplasm] | several | - | - | -
CRVSM1tepp: beta-glucuronidase reaction product export cerivastatin-M1, periplasmatic | cerivastatin-M1 [cytosol] -> cerivastatin-M1 [periplasm] | several | - | - | -
CRVSM1tex: cerivastatin-M1 diffusion extracellular to periplasm | cerivastatin-M1 [extracellular space] <-> cerivastatin-M1 [periplasm] | several | - | - | -
CRVSM23tepp: beta-glucuronidase reaction product export cerivastatin-M23, periplasmatic | cerivastatin-M23 [cytosol] -> cerivastatin-M23 [periplasm] | several | - | - | -